Degradation of aromatic compounds - Mycobacterium tuberculosis CDC1551
KEGG pathway mtc01220
Organism: Mycobacterium tuberculosis CDC1551 (Prokaryotes > Bacteria > Actinomycetota > Mycobacterium)
Genes are placed on KEGG's reference pathway by orthology. The organism may not use every step.
Class: Pathway map

[Reactions]
- 2-Hydroxy-2,4-pentadienoate => 4-Hydroxy-2-oxopentanoate. 2-Hydroxy-2,4-pentadienoate + H2O <=> 4-Hydroxy-2-oxopentanoate (R02601, EC 4.2.1.80). Catalysed by 2-keto-4-pentenoate hydratase: mhpD (MT3640).
- 4-Hydroxy-2-oxopentanoate => Pyruvate + Acetaldehyde. Acetaldehyde + Pyruvate <=> 4-Hydroxy-2-oxopentanoate (R00750, EC 4.1.3.39). Catalysed by 4-hydroxy 2-oxovalerate aldolase: bphI-1 (MT3575), bphI-2 (MT3638).
- Acetaldehyde => Acetyl-CoA. Acetaldehyde + CoA + NAD+ <=> Acetyl-CoA + NADH + H+ (R00228, EC 1.2.1.10). Catalysed by acetaldehyde dehydrogenase: mhpF (MT3639).
- trans-Cinnamate => cis-3-(3-Carboxyethenyl)-3,5-cyclohexadiene-1,2-diol. trans-Cinnamate + Oxygen + NADH + H+ <=> cis-3-(3-Carboxyethenyl)-3,5-cyclohexadiene-1,2-diol + NAD+ (R06783, EC 1.14.12.19). Catalysed by 3-phenylpropionate/trans-cinnamate dioxygenase ferredoxin reductase component: MT1918.
- 2-Carboxy-2,5-dihydro-5-oxofuran-2-acetate => 2-Oxo-2,3-dihydrofuran-5-acetate. 2-Carboxy-2,5-dihydro-5-oxofuran-2-acetate <=> 2-Oxo-2,3-dihydrofuran-5-acetate + CO2 (R03470, EC 4.1.1.44). Catalysed by 4-carboxymuconolactone decarboxylase: MT0795.
- 3,4-Dihydroxy-9,10-secoandrosta-1,3,5(10)-triene-9,17-dione => 3-Hydroxy-5,9,17-trioxo-4,5:9,10-disecoandrosta-1(10),2-dien-4-oate. 3,4-Dihydroxy-9,10-secoandrosta-1,3,5(10)-triene-9,17-dione + Oxygen <=> 3-Hydroxy-5,9,17-trioxo-4,5:9,10-disecoandrosta-1(10),2-dien-4-oate (R04597, EC 1.13.11.25). Catalysed by 3,4-dihydroxy-9,10-secoandrosta-1,3,5(10)-triene-9,17-dione 4,5-dioxygenase: MT3673.
- 3-Hydroxy-5,9,17-trioxo-4,5:9,10-disecoandrosta-1(10),2-dien-4-oate => 3-[(3aS,4S,7aS)-7a-Methyl-1,5-dioxo-octahydro-1H-inden-4-yl]propanoate. 3-Hydroxy-5,9,17-trioxo-4,5:9,10-disecoandrosta-1(10),2-dien-4-oate + H2O <=> 3-[(3aS,4S,7aS)-7a-Methyl-1,5-dioxo-octahydro-1H-inden-4-yl]propanoate + (2Z,4Z)-2-Hydroxyhexa-2,4-dienoate (R09883, EC 3.7.1.17). Catalysed by 4,5:9,10-diseco-3-hydroxy-5,9,17-trioxoandrosta-1(10),2-diene-4-oate hydrolase: bphD (MT3674).
- Phenylpropanoate => cis-3-(Carboxy-ethyl)-3,5-cyclo-hexadiene-1,2-diol. Phenylpropanoate + Oxygen + NADH + H+ <=> cis-3-(Carboxy-ethyl)-3,5-cyclo-hexadiene-1,2-diol + NAD+ (R06782, EC 1.14.12.19). Catalysed by 3-phenylpropionate/trans-cinnamate dioxygenase ferredoxin reductase component: MT1918.
- 1-Hydroxymethylnaphthalene => 1-Naphthaldehyde. 1-Hydroxymethylnaphthalene + NAD+ <=> 1-Naphthaldehyde + NADH + H+ (R06917, EC 1.1.1.1). Catalysed by S-(hydroxymethyl)glutathione dehydrogenase / alcohol dehydrogenase: MT0786; alcohol dehydrogenase, propanol-preferring: MT1911.
- (2-Naphthyl)methanol => 2-Naphthaldehyde. (2-Naphthyl)methanol + NAD+ <=> 2-Naphthaldehyde + NADH + H+ (R06927, EC 1.1.1.1). Catalysed by S-(hydroxymethyl)glutathione dehydrogenase / alcohol dehydrogenase: MT0786; alcohol dehydrogenase, propanol-preferring: MT1911.
